SRR9205699.asm1 (Gibbons-Lab/2021_microbiome_course_data): Nicotinate and nicotinamide metabolism
Organism: an organism or community that the file does not name
3 reactions and 1 gene.
The model file names no subsystems; reactions are grouped by the subsystem or pathway that their identifiers have in BiGG, VMH, KEGG or MetaCyc, so a group may be only a fragment of its pathway.

1. L-aspartate oxidase (ASPO2), EC 1.4.1.21
   L-Aspartate + NAD+ → 2 H+ + Iminoaspartate + NADH  (cytosol)
   Genes: k141_42_375
   Rhea 42440, 42441; KEGG R07410; MetaNetX MNXR96089

2. L-aspartate oxidase (ASPO2y), EC 1.4.1.21
   L-Aspartate + NADP+ → 2 H+ + Iminoaspartate + NADPH  (cytosol)
   Genes: k141_42_375
   Rhea 42444, 42445; KEGG R07407; MetaNetX MNXR96090

3. NAPRTase (rev) (NAPRT), EC 2.4.2.11
   H+ + Nicotinate + 5-Phospho-alpha-D-ribose 1-diphosphate ⇌ Nicotinate D-ribonucleotide + Diphosphate  (cytosol)
   Rhea 13393, 13394; MetaNetX MNXR101910